One subsystem of KBase model GCF_000016645.1, a genome-scale metabolic model of Flavobacterium johnsoniae UW101: 4 reactions and 6 genes.
The model file names no subsystems; reactions are grouped by the subsystem or pathway that their identifiers have in BiGG, VMH, KEGG or MetaCyc, so a group may be only a fragment of its pathway.

1. dTTP:alpha-D-glucose-1-phosphate thymidylyltransferase, EC 2.7.7.24
   Glucose-1-phosphate + TTP ⇌ PPi + dTDPglucose  (cytosol)
   Genes: rfbA [FJOH_RS01755] and FJOH_RS00610 and FJOH_RS05545

2. dTDPglucose 4,6-hydro-lyase, EC 4.2.1.46
   dTDPglucose → H2O + dTDP-4-oxo-6-deoxy-D-glucose  (cytosol)
   Genes: rfbB [FJOH_RS01870]

3. dTDP-4-dehydro-6-deoxy-D-glucose 3,5-epimerase, EC 5.1.3.13
   dTDP-4-oxo-6-deoxy-D-glucose ⇌ dTDP-4-oxo-L-rhamnose  (cytosol)
   Genes: rfbC [FJOH_RS01765]

4. dTDP-6-deoxy-L-mannose:NADP+ 4-oxidoreductase, EC 1.1.1.133
   NADP + dTDP-rhamnose ⇌ NADPH + H+ + dTDP-4-oxo-L-rhamnose  (cytosol)
   Genes: rfbD [FJOH_RS01760]

Subsystem: Streptomycin biosynthesis